One subsystem of AGORA2 Enterococcus faecalis 7330259 5, a genome-scale metabolic model of Enterococcus faecalis 7330259 5, version 2.01: 4 reactions and 4 genes.

1. Acetoacetyl Coenzyme A:Acetate Coa-Transferase, EC 6.2.1.16
   Acetoacetate + ATP + CoA -> Acetoacetyl-CoA + AMP + Diphosphate  (cytosol)
   Genes: unknown gene and Q9Y_RS17520

2. 2-Oxobutanoate formate lyase, EC 2.3.1.54
   2-Oxobutanoate + CoA -> Formate + Propanoyl-CoA  (cytosol)
   Genes: Q9Y_RS05960

3. Phosphate acetyltransferase, EC 2.3.1.8
   phosphate + Propanoyl-CoA -> CoA + Propanoyl phosphate  (cytosol)
   Genes: Q9Y_RS14985

4. Propionate kinase, EC 2.7.2.1
   ADP + Propanoyl phosphate <-> ATP + Propionate  (cytosol)
   Genes: Q9Y_RS07450

Subsystem: Propanoate metabolism